L_lactis_fbc_delGLUSx_delGLUSy (behzadk/ParaGEM): Cofactor and Prosthetic Group Biosynthesis
Organism: an organism or community that the file does not name
64 reactions and 56 genes.
The model file names no subsystems; reactions are grouped by the subsystem or pathway that their identifiers have in BiGG, VMH, KEGG or MetaCyc, so a group may be only a fragment of its pathway.

1. Acyl-carrier protein synthase (ACPS1), EC 2.7.8.7
   Apoprotein + Coenzyme A => Acyl carrier protein + H+ + Adenosine 3',5'-bisphosphate  (cytosol)
   Genes: AAK04941_1

2. 4-amino-4-deoxychorismate synthase (ADCS), EC 2.6.1.85
   Chorismate + L-Glutamine => 4-amino-4-deoxychorismate + L-Glutamate  (cytosol)
   Genes: AAK05412_1 and AAK05413_1

3. 4-aminobenzoate synthase (ADCL), EC 4.1.3.38
   4-amino-4-deoxychorismate => 4-Aminobenzoate + H+ + Pyruvate  (cytosol)
   Genes: AAK04733_1

4. 1-deoxy-D-xylulose 5-phosphate synthase (DXPS), EC 2.2.1.7
   Glyceraldehyde 3-phosphate + H+ + Pyruvate => CO2 + 1-deoxy-D-xylulose 5-phosphate  (cytosol)
   Genes: AAK05579_1 or AAK05771_1

5. Pyridoxine 5'-phosphate synthase (PDX5PS)
   1-deoxy-D-xylulose 5-phosphate + Nicotinamide adenine dinucleotide + O-Phospho-4-hydroxy-L-threonine => CO2 + H+ + 2 H2O + Nicotinamide adenine dinucleotide - reduced + Pyridoxine 5'-phosphate + Phosphate  (cytosol)

6. Pyridoxine 5'-phosphate oxidase (anaerboic (PDX5PO2)
   Nicotinamide adenine dinucleotide + Pyridoxine 5'-phosphate => H+ + Nicotinamide adenine dinucleotide - reduced + Pyridoxal 5'-phosphate  (cytosol)

7. D-alanine transaminase (ALATA_D2)
   D-Alanine + Pyridoxal 5'-phosphate => Pyridoxamine 5'-phosphate + Pyruvate  (cytosol)
   Genes: AAK04699_1

8. Hypothetical enyme (HYPOE), EC 3.1.3.74
   H2O + Pyridoxamine 5'-phosphate => Phosphate + Pyridoxamine  (cytosol)
   Genes: AAK05241_1

9. Pyridoxamine 5'-phosphate oxidase (PYAM5PO), EC 1.4.3.5
   H2O + O2 + Pyridoxamine 5'-phosphate => Hydrogen peroxide + Ammonium + Pyridoxal 5'-phosphate  (cytosol)

10. Alanine transaminase (ALATA_L2)
   L-Alanine + Pyridoxal 5'-phosphate => Pyridoxamine 5'-phosphate + Pyruvate  (cytosol)
   Genes: AAK04699_1

11. Dihydrofolate synthase (DHFS), EC 6.3.2.17
   ATP + Dihydropteroate + L-Glutamate => ADP + 7,8-Dihydrofolate + H+ + Phosphate  (cytosol)
   Genes: AAK05253_1 or AAK05255_1

12. Dihydrofolate reductase (DHFR), EC 1.5.1.3
   7,8-Dihydrofolate + H+ + Nicotinamide adenine dinucleotide phosphate - reduced <=> Nicotinamide adenine dinucleotide phosphate + 5,6,7,8-Tetrahydrofolate  (cytosol)
   Genes: AAK05248_1 or AAK06058_1

13. O-Phospho-4-hydroxy-L-threonine:2-oxoglutarate aminotransferase (OHPBAT), EC 2.6.1.52
   L-Glutamate + 2-Oxo-3-hydroxy-4-phosphobutanoate <=> 2-Oxoglutarate + O-Phospho-4-hydroxy-L-threonine  (cytosol)
   Genes: AAK04701_1

14. 4-Hydroxy-L-threonine synthase (4HTHRS), EC 4.2.3.1
   H2O + O-Phospho-4-hydroxy-L-threonine => 4-Hydroxy-L-threonine + Phosphate  (cytosol)
   Genes: AAK06201_1

15. 4-Hydroxy-L-threonine kinase (4HTHRK), EC 2.7.1
   4-Hydroxy-L-threonine + ATP => ADP + H+ + O-Phospho-4-hydroxy-L-threonine  (cytosol)

16. S-adenosylmethione:2-demthylmenaquinole methyltransferase (menaquinone 8) (AMMQLT8), EC 2.1.1.163
   2-Demethylmenaquinol 8 + S-Adenosyl-L-methionine => S-Adenosyl-L-homocysteine + H+ + Menaquinol 8  (cytosol)

17. 5-amino-6-(5-phosphoribosylamino)uracil reductase (APRAUR), EC 1.1.1.193
   5-Amino-6-(5'-phosphoribosylamino)uracil + H+ + Nicotinamide adenine dinucleotide phosphate - reduced => 5-Amino-6-(5'-phosphoribitylamino)uracil + Nicotinamide adenine dinucleotide phosphate  (cytosol)
   Genes: AAK05091_1

18. Pyrimidine phosphatase (PMDPHT), EC 3.1.3.-
   5-Amino-6-(5'-phosphoribitylamino)uracil + H2O => 4-(1-D-Ribitylamino)-5-aminouracil + Phosphate  (cytosol)

19. Riboflavin synthase (RBFSa), EC 2.5.1.78
   4-(1-D-Ribitylamino)-5-aminouracil + 3,4-dihydroxy-2-butanone 4-phosphate => 6,7-Dimethyl-8-(1-D-ribityl)lumazine + 2 H2O + Phosphate  (cytosol)
   Genes: AAK05094_1 or (AAK05092_1 and AAK05094_1)

20. Riboflavin synthase (RBFSb), EC 2.5.1.9
   2 6,7-Dimethyl-8-(1-D-ribityl)lumazine => 4-(1-D-Ribitylamino)-5-aminouracil + Riboflavin  (cytosol)
   Genes: AAK05094_1 or (AAK05092_1 and AAK05094_1)

21. Riboflavin kinase (RBFK), EC 2.7.1.26
   ATP + Riboflavin => ADP + FMN + H+  (cytosol)
   Genes: AAK05225_1

22. FMN adenylyltransferase (FMNAT), EC 2.7.7.2
   ATP + FMN + H+ => Flavin adenine dinucleotide oxidized + Diphosphate  (cytosol)
   Genes: AAK05225_1

23. FMN reductase (FMNRx), EC 1.5.1.42
   FMN + H+ + Nicotinamide adenine dinucleotide - reduced => Reduced FMN + Nicotinamide adenine dinucleotide  (cytosol)
   Genes: AAK05793_1

24. 3,4-Dihydroxy-2-butanone-4-phosphate synthase (DB4PS), EC 4.1.99.12
   D-Ribulose 5-phosphate => 3,4-dihydroxy-2-butanone 4-phosphate + Formate + H+  (cytosol)
   Genes: AAK05093_1

25. Erythrose 4-phosphate dehydrogenase (E4PD), EC 1.2.1.72
   D-Erythrose 4-phosphate + H2O + Nicotinamide adenine dinucleotide <=> 4-Phospho-D-erythronate + 2 H+ + Nicotinamide adenine dinucleotide - reduced  (cytosol)

26. Erythronate 4-phosphate (4per) dehydrogenase (PERD), EC 1.1.1.290
   4-Phospho-D-erythronate + Nicotinamide adenine dinucleotide <=> H+ + Nicotinamide adenine dinucleotide - reduced + 2-Oxo-3-hydroxy-4-phosphobutanoate  (cytosol)

27. Glutathione oxidoreductase (GTHOr), EC 1.8.1.7
   Oxidized glutathione + H+ + Nicotinamide adenine dinucleotide phosphate - reduced <=> 2 Reduced glutathione + Nicotinamide adenine dinucleotide phosphate  (cytosol)
   Genes: AAK04944_1 or AAK06150_1

28. GTP cyclohydrolase I (GTPCI), EC 3.5.4.16
   GTP + H2O => 2-Amino-4-hydroxy-6-(erythro-1,2,3-trihydroxypropyl)dihydropteridine triphosphate + Formate + H+  (cytosol)
   Genes: AAK05252_1

29. Dihydroneopterin triphosphate pyrophosphatase (DNTPPA), EC 3.6.1.67
   2-Amino-4-hydroxy-6-(erythro-1,2,3-trihydroxypropyl)dihydropteridine triphosphate + H2O => Dihydroneopterin monophosphate + H+ + Diphosphate  (cytosol)
   Genes: AAK04659_1 or AAK05906_1

30. Dihydroneopterin monophosphate dephosphorylase (DNMPPA), EC 3.6.1.-
   Dihydroneopterin monophosphate + H2O => Dihydroneopterin + Phosphate  (cytosol)
   Genes: AAK04659_1 or AAK05906_1

31. GTP diphosphokinase (GTPDPK), EC 2.7.6.5
   ATP + GTP => AMP + Guanosine 3'-diphosphate 5'-triphosphate + H+  (cytosol)
   Genes: AAK04204_1 or AAK04460_1

32. Guanosine 3'-diphosphate 5'-triphosphate 3'-diphosphatase (GDPTPDP), EC 3.1.7.2
   Guanosine 3'-diphosphate 5'-triphosphate + H2O => GTP + Diphosphate  (cytosol)

33. Hydroxyethylthiazole kinase (HETZK), EC 2.7.1.50
   4-Methyl-5-(2-hydroxyethyl)-thiazole + ATP => 4-Methyl-5-(2-phosphoethyl)-thiazole + ADP + H+  (cytosol)
   Genes: AAK05362_1

34. Thiamine-phosphate diphosphorylase (TMPPP), EC 2.5.1.3
   2-Methyl-4-amino-5-hydroxymethylpyrimidine diphosphate + 4-Methyl-5-(2-phosphoethyl)-thiazole + H+ => Diphosphate + Thiamin monophosphate  (cytosol)
   Genes: AAK05360_1 or AAK05361_1

35. Thiamine-phosphate kinase (TMPK), EC 2.7.4.16
   ATP + Thiamin monophosphate => ADP + Thiamine diphosphate  (cytosol)
   Genes: AAK04477_1

36. Hydroxymethylpyrimidine kinase (ATP) (HMPK1), EC 2.7.1.49
   4-Amino-5-hydroxymethyl-2-methylpyrimidine + ATP => 4-Amino-2-methyl-5-phosphomethylpyrimidine + ADP + H+  (cytosol)
   Genes: AAK04585_1 or AAK05361_1

37. Phosphomethylpyrimidine kinase (PMPK), EC 2.7.4.7
   4-Amino-2-methyl-5-phosphomethylpyrimidine + ATP => 2-Methyl-4-amino-5-hydroxymethylpyrimidine diphosphate + ADP  (cytosol)
   Genes: AAK04585_1 or AAK05361_1

38. 2-Methyl-4-amino-5-hydroxymethylpyrimidine diphosphatase (2MAHMP)
   2-Methyl-4-amino-5-hydroxymethylpyrimidine diphosphate + H2O => 4-Amino-2-methyl-5-phosphomethylpyrimidine + H+ + Phosphate  (cytosol)
   Genes: AAK04835_1 or AAK04990_1

39. Isochorismate synthase (ICHORS), EC 5.4.4.2
   Chorismate <=> Isochorismate  (cytosol)
   Genes: AAK04830_1

40. Isopentenyl-diphosphate D-isomerase (IPDDI), EC 5.3.3.2
   Isopentenyl diphosphate <=> Dimethylallyl diphosphate  (cytosol)
   Genes: AAK04505_1

41. Dimethylallyltranstransferase (DMATT), EC 2.5.1.1
   Dimethylallyl diphosphate + Isopentenyl diphosphate => Geranyl diphosphate + Diphosphate  (cytosol)
   Genes: AAK04955_1

42. Geranyltranstransferase (GRTT), EC 2.5.1.10
   Geranyl diphosphate + Isopentenyl diphosphate => Farnesyl diphosphate + Diphosphate  (cytosol)
   Genes: AAK04955_1

43. Octaprenyl pyrophosphate synthase (OCTDPS), EC 2.5.1.90
   Farnesyl diphosphate + 5 Isopentenyl diphosphate => All-trans-Octaprenyl diphosphate + 5 Diphosphate  (cytosol)

44. 1,4-dihydroxy-2-naphthoate octaprenyltransferase (DHNAOT)
   1,4-Dihydroxy-2-naphthoate + All-trans-Octaprenyl diphosphate => 2-Demethylmenaquinone 8 + CO2 + H+ + Diphosphate  (cytosol)

45. S-adenosylmethione:2-demethylmenaquinone methyltransferase (AMMQT8_2)
   2-Demethylmenaquinone 8 + S-Adenosyl-L-methionine => S-Adenosyl-L-homocysteine + H+ + Menaquinone 8  (cytosol)

46. L-aspartate oxidase (ASPO4)
   L-Aspartate + Menaquinone 8 => H+ + Iminoaspartate + Menaquinol 8  (cytosol)

47. Quinolinate synthase (QULNS), EC 2.5.1.72
   Dihydroxyacetone phosphate + Iminoaspartate => 2 H2O + Phosphate + Quinolinate  (cytosol)

48. Nicotinate-nucleotide diphosphorylase (carboxylating) (NNDPR), EC 2.4.2.19
   2 H+ + 5-Phospho-alpha-D-ribose 1-diphosphate + Quinolinate => CO2 + Nicotinate D-ribonucleotide + Diphosphate  (cytosol)

49. NAD diphosphatase (NADDP), EC 3.6.1.9
   H2O + Nicotinamide adenine dinucleotide => AMP + 2 H+ + NMN  (cytosol)
   Genes: AAK04517_1 or AAK05183_1

50. Nicotinamide-nucleotide adenylyltransferase (NMNAT), EC 2.7.7.18
   ATP + H+ + NMN => Nicotinamide adenine dinucleotide + Diphosphate  (cytosol)
   Genes: AAK05197_1 or AAK06085_1

51. NAD kinase (NADK), EC 2.7.1.23
   ATP + Nicotinamide adenine dinucleotide => ADP + H+ + Nicotinamide adenine dinucleotide phosphate  (cytosol)
   Genes: AAK04461_1

52. NAD synthase (nh3) (NADS1), EC 6.3.1.5
   ATP + Deamino-NAD+ + Ammonium => AMP + H+ + Nicotinamide adenine dinucleotide + Diphosphate  (cytosol)
   Genes: AAK04935_1 or AAK05200_1

53. Nicotinamidase (NNAM), EC 3.5.1.19
   H2O + Nicotinamide => Nicotinate + Ammonium  (cytosol)
   Genes: AAK04367_1 or AAK05041_1 or AAK06152_1

54. Pantothenate kinase (PNTK), EC 2.7.1.33
   ATP + (R)-Pantothenate => D-4'-Phosphopantothenate + ADP + H+  (cytosol)
   Genes: AAK05542_1 or AAK05758_1

55. Phosphopantothenate-cysteine ligase (PPNCL2), EC 6.3.2.5
   D-4'-Phosphopantothenate + CTP + L-Cysteine => N-((R)-4-Phosphopantothenoyl)-L-cysteine + CMP + H+ + Diphosphate  (cytosol)
   Genes: AAK04670_1 or AAK04671_1

56. Phosphopantothenoylcysteine decarboxylase (PPCDC), EC 4.1.1.36
   N-((R)-4-Phosphopantothenoyl)-L-cysteine + H+ => CO2 + Pantetheine 4'-phosphate  (cytosol)
   Genes: AAK04670_1 or AAK04671_1

57. Pantetheine-phosphate adenylyltransferase (PTPATi), EC 2.7.7.3
   ATP + H+ + Pantetheine 4'-phosphate => Dephospho-CoA + Diphosphate  (cytosol)
   Genes: AAK06260_1

58. Dephospho-CoA kinase (DPCOAK), EC 2.7.1.24
   ATP + Dephospho-CoA => ADP + Coenzyme A + H+  (cytosol)
   Genes: AAK04763_1

59. Pyridoxal kinase (PYDXK), EC 2.7.1.35
   ATP + Pyridoxal => ADP + H+ + Pyridoxal 5'-phosphate  (cytosol)

60. Ribosylnicotinamide kinase (RNMK), EC 2.7.1.22
   ATP + N Ribosylnicotinamide C11H15N2O5 => ADP + H+ + NMN  (cytosol)
   Genes: AAK06085_1

61. O-succinylbenzoate-CoA synthase (SUCBZS), EC 4.2.1.113
   2-Succinyl-6-hydroxy-2,4-cyclohexadiene-1-carboxylate => H2O + O-Succinylbenzoate  (cytosol)
   Genes: AAK04825_1

62. O-succinylbenzoate-CoA ligase (SUCBZL), EC 6.2.1.26
   ATP + Coenzyme A + O-Succinylbenzoate => AMP + Diphosphate + O-Succinylbenzoyl-CoA  (cytosol)
   Genes: AAK04826_1

63. Naphthoate synthase (NPHS), EC 4.1.3.36
   O-Succinylbenzoyl-CoA => Coenzyme A + 1,4-Dihydroxy-2-naphthoate  (cytosol)
   Genes: AAK04827_1

64. L-aspartate oxidase (ASPO5), EC 1.5.99
   L-Aspartate + Fumarate => H+ + Iminoaspartate + Succinate  (cytosol)

Genes: AAK04835_1, AAK04990_1, AAK06201_1, AAK04941_1, AAK04733_1, AAK05412_1, AAK05413_1, AAK04699_1, AAK05091_1, AAK05093_1, AAK05248_1, AAK06058_1, AAK05253_1, AAK05255_1, AAK04955_1, AAK04659_1, AAK05906_1, AAK04763_1, AAK05579_1, AAK05771_1, AAK05225_1, AAK05793_1, AAK04944_1, AAK06150_1, AAK05252_1, AAK04204_1, AAK04460_1, AAK05362_1, AAK04585_1, AAK05361_1, AAK05241_1, AAK04830_1, AAK04505_1, AAK04517_1, AAK05183_1, AAK04461_1, AAK04935_1, AAK05200_1, AAK05197_1, AAK06085_1, AAK04367_1, AAK05041_1, AAK06152_1, AAK04827_1, AAK04701_1, AAK05542_1, AAK05758_1, AAK04670_1, AAK04671_1, AAK06260_1, AAK05094_1, AAK05092_1, AAK04826_1, AAK04825_1, AAK04477_1, AAK05360_1